A KEGG organism pathway
Organism: Rhizobium indigoferae (Prokaryotes > Bacteria > Alphaproteobacteria > Rhizobium)
Genes are placed on KEGG's reference pathway by orthology. The organism may not use every step.
Only part of this genome's gene assignments is listed here. (part 1 of 3)

Reaction sequence 1:
Step 1: Pyruvate <=> (S)-2-Acetolactate. (S)-2-Acetolactate + CO2 <=> 2 Pyruvate (R00226, EC 2.2.1.6). Catalysed by acetolactate synthase I/II/III large subunit: U5G49_002781, U5G49_002985; acetolactate synthase I/III small subunit: ilvN (U5G49_002780).
Step 2: (S)-2-Acetolactate <=> 3-Hydroxy-3-methyl-2-oxobutanoic acid (R05071, EC 1.1.1.86). Catalysed by ketol-acid reductoisomerase: ilvC (U5G49_002740).
Step 3: 3-Hydroxy-3-methyl-2-oxobutanoic acid <=> (R)-2,3-Dihydroxy-3-methylbutanoate. (R)-2,3-Dihydroxy-3-methylbutanoate + NADP+ <=> 3-Hydroxy-3-methyl-2-oxobutanoic acid + NADPH + H+ (R04440, EC 1.1.1.86). Catalysed by ketol-acid reductoisomerase: ilvC.
  Alternative to steps 2-3: (S)-2-Acetolactate => (R)-2,3-Dihydroxy-3-methylbutanoate. (R)-2,3-Dihydroxy-3-methylbutanoate + NADP+ <=> (S)-2-Acetolactate + NADPH + H+ (R04439, EC 1.1.1.86). Catalysed by ketol-acid reductoisomerase: ilvC.
Step 4: (R)-2,3-Dihydroxy-3-methylbutanoate <=> 3-Methyl-2-oxobutanoic acid. (R)-2,3-Dihydroxy-3-methylbutanoate <=> 3-Methyl-2-oxobutanoic acid + H2O (R04441, EC 4.2.1.9). Catalysed by dihydroxy-acid dehydratase: ilvD (U5G49_001500).
Step 5: 3-Methyl-2-oxobutanoic acid <=> L-Valine. L-Valine + 2-Oxoglutarate <=> 3-Methyl-2-oxobutanoic acid + L-Glutamate (R01214, EC 2.6.1.42). Catalysed by branched-chain amino acid aminotransferase: U5G49_000972, U5G49_002735.
Step 6: New starting compound: 2-Oxobutanoate <=> (S)-2-Aceto-2-hydroxybutanoate. Pyruvate + 2-Oxobutanoate <=> (S)-2-Aceto-2-hydroxybutanoate + CO2 (R08648, EC 2.2.1.6). Catalysed by acetolactate synthase I/II/III large subunit: U5G49_002781, U5G49_002985; acetolactate synthase I/III small subunit: ilvN.
Step 7: (S)-2-Aceto-2-hydroxybutanoate <=> (R)-3-Hydroxy-3-methyl-2-oxopentanoate (R05069, EC 1.1.1.86). Catalysed by ketol-acid reductoisomerase: ilvC.
Step 8: (R)-3-Hydroxy-3-methyl-2-oxopentanoate <=> (R)-2,3-Dihydroxy-3-methylpentanoate. (R)-2,3-Dihydroxy-3-methylpentanoate + NADP+ <=> (R)-3-Hydroxy-3-methyl-2-oxopentanoate + NADPH + H+ (R05068, EC 1.1.1.86). Catalysed by ketol-acid reductoisomerase: ilvC.
Step 9: (R)-2,3-Dihydroxy-3-methylpentanoate <=> (S)-3-Methyl-2-oxopentanoic acid. (R)-2,3-Dihydroxy-3-methylpentanoate <=> (S)-3-Methyl-2-oxopentanoic acid + H2O (R05070, EC 4.2.1.9). Catalysed by dihydroxy-acid dehydratase: ilvD.
Step 10: (S)-3-Methyl-2-oxopentanoic acid <=> L-Isoleucine. L-Isoleucine + 2-Oxoglutarate <=> (S)-3-Methyl-2-oxopentanoic acid + L-Glutamate (R02199, EC 2.6.1.42). Catalysed by branched-chain amino acid aminotransferase: U5G49_000972, U5G49_002735.

Reaction sequence 2:
Step 1: 5-Phospho-alpha-D-ribose 1-diphosphate <=> 1-(5-Phospho-D-ribosyl)-ATP. 1-(5-Phospho-D-ribosyl)-ATP + Diphosphate <=> ATP + 5-Phospho-alpha-D-ribose 1-diphosphate (R01071, EC 2.4.2.17). Catalysed by ATP phosphoribosyltransferase: hisG (U5G49_000506).
Step 2: 1-(5-Phospho-D-ribosyl)-ATP <=> Phosphoribosyl-AMP. 1-(5-Phospho-D-ribosyl)-ATP + H2O <=> Phosphoribosyl-AMP + Diphosphate (R04035, EC 3.6.1.31). Catalysed by phosphoribosyl-ATP pyrophosphohydrolase: U5G49_004424.
Step 3: Phosphoribosyl-AMP <=> 5-(5-Phospho-D-ribosylaminoformimino)-1-(5-phosphoribosyl)-imidazole-4-carboxamide. Phosphoribosyl-AMP + H2O <=> 5-(5-Phospho-D-ribosylaminoformimino)-1-(5-phosphoribosyl)-imidazole-4-carboxamide (R04037, EC 3.5.4.19). Catalysed by phosphoribosyl-AMP cyclohydrolase: hisI (U5G49_002071).
Step 4: 5-(5-Phospho-D-ribosylaminoformimino)-1-(5-phosphoribosyl)-imidazole-4-carboxamide <=> N-(5'-Phospho-D-1'-ribulosylformimino)-5-amino-1-(5''-phospho-D-ribosyl)-4-imidazolecarboxamide (R04640, EC 5.3.1.16). Catalysed by phosphoribosylformimino-5-aminoimidazole carboxamide ribotide isomerase: hisA (U5G49_004426).
Step 5: N-(5'-Phospho-D-1'-ribulosylformimino)-5-amino-1-(5''-phospho-D-ribosyl)-4-imidazolecarboxamide <=> D-erythro-1-(Imidazol-4-yl)glycerol 3-phosphate. N-(5'-Phospho-D-1'-ribulosylformimino)-5-amino-1-(5''-phospho-D-ribosyl)-4-imidazolecarboxamide + L-Glutamine <=> D-erythro-1-(Imidazol-4-yl)glycerol 3-phosphate + 1-(5'-Phosphoribosyl)-5-amino-4-imidazolecarboxamide + L-Glutamate (R04558, EC 4.3.2.10). Catalysed by imidazole glycerol-phosphate synthase subunit HisF: hisF (U5G49_004425); imidazole glycerol-phosphate synthase subunit HisH: hisH (U5G49_004429).
Step 6: D-erythro-1-(Imidazol-4-yl)glycerol 3-phosphate <=> 3-(Imidazol-4-yl)-2-oxopropyl phosphate. D-erythro-1-(Imidazol-4-yl)glycerol 3-phosphate <=> 3-(Imidazol-4-yl)-2-oxopropyl phosphate + H2O (R03457, EC 4.2.1.19). Catalysed by imidazoleglycerol-phosphate dehydratase: hisB (U5G49_004431).
Step 7: 3-(Imidazol-4-yl)-2-oxopropyl phosphate <=> L-Histidinol phosphate. L-Histidinol phosphate + 2-Oxoglutarate <=> 3-(Imidazol-4-yl)-2-oxopropyl phosphate + L-Glutamate (R03243, EC 2.6.1.9). Catalysed by histidinol-phosphate aminotransferase: U5G49_001149, hisC (U5G49_003993).
Step 8: L-Histidinol phosphate <=> L-Histidinol. L-Histidinol phosphate + H2O <=> L-Histidinol + Orthophosphate (R03013, EC 3.1.3.15). Catalysed by histidinol-phosphatase: hisN (U5G49_003708).
Step 9: L-Histidinol <=> L-Histidinal. L-Histidinol + NAD+ <=> L-Histidinal + NADH + H+ (R03012, EC 1.1.1.23). Catalysed by histidinol dehydrogenase: hisD (U5G49_000252), hisD (U5G49_006111).
Step 10: L-Histidinal <=> L-Histidine. L-Histidinal + H2O + NAD+ <=> L-Histidine + NADH + H+ (R01163, EC 1.1.1.23). Catalysed by histidinol dehydrogenase: hisD.

Reaction sequence 3:
Step 1: Phosphoenolpyruvate + D-Erythrose 4-phosphate <=> 2-Dehydro-3-deoxy-D-arabino-heptonate 7-phosphate. Phosphoenolpyruvate + D-Erythrose 4-phosphate + H2O <=> 2-Dehydro-3-deoxy-D-arabino-heptonate 7-phosphate + Orthophosphate (R01826, EC 2.5.1.54). Catalysed by 3-deoxy-7-phosphoheptulonate synthase: U5G49_002233, U5G49_002241.
Step 2: 2-Dehydro-3-deoxy-D-arabino-heptonate 7-phosphate <=> 3-Dehydroquinate. 2-Dehydro-3-deoxy-D-arabino-heptonate 7-phosphate <=> 3-Dehydroquinate + Orthophosphate (R03083, EC 4.2.3.4). Catalysed by 3-dehydroquinate synthase: aroB (U5G49_004008).
Step 3: 3-Dehydroquinate <=> 3-Dehydroshikimate. 3-Dehydroquinate <=> 3-Dehydroshikimate + H2O (R03084, EC 4.2.1.10). Catalysed by 3-dehydroquinate dehydratase II: aroQ (U5G49_001702), U5G49_005216.
Step 4: 3-Dehydroshikimate <=> Shikimate. Shikimate + NADP+ <=> 3-Dehydroshikimate + NADPH + H+ (R02413, EC 1.1.1.25). Catalysed by shikimate dehydrogenase: U5G49_004386.
Step 5: Shikimate <=> Shikimate 3-phosphate. ATP + Shikimate <=> ADP + Shikimate 3-phosphate (R02412, EC 2.7.1.71). Catalysed by shikimate kinase: U5G49_004009.
Step 6: Shikimate 3-phosphate <=> 5-O-(1-Carboxyvinyl)-3-phosphoshikimate. Phosphoenolpyruvate + Shikimate 3-phosphate <=> Orthophosphate + 5-O-(1-Carboxyvinyl)-3-phosphoshikimate (R03460, EC 2.5.1.19). Catalysed by 3-phosphoshikimate 1-carboxyvinyltransferase: U5G49_000572, aroA (U5G49_004492).
Step 7: 5-O-(1-Carboxyvinyl)-3-phosphoshikimate <=> Chorismate. 5-O-(1-Carboxyvinyl)-3-phosphoshikimate <=> Chorismate + Orthophosphate (R01714, EC 4.2.3.5). Catalysed by chorismate synthase: aroC (U5G49_000618).

Reaction sequence 4:
Step 1: Chorismate <=> Anthranilate. Chorismate + Ammonia <=> Anthranilate + Pyruvate + H2O (R00985, EC 4.1.3.27). Catalysed by anthranilate synthase: U5G49_003183. Alternatively: Chorismate + L-Glutamine <=> Anthranilate + Pyruvate + L-Glutamate (R00986, EC 4.1.3.27). Catalysed by anthranilate synthase: U5G49_003183.
Step 2: Anthranilate <=> N-(5-Phospho-D-ribosyl)anthranilate. N-(5-Phospho-D-ribosyl)anthranilate + Diphosphate <=> Anthranilate + 5-Phospho-alpha-D-ribose 1-diphosphate (R01073, EC 2.4.2.18). Catalysed by anthranilate phosphoribosyltransferase: trpD (U5G49_002040).
Step 3: N-(5-Phospho-D-ribosyl)anthranilate <=> 1-(2-Carboxyphenylamino)-1-deoxy-D-ribulose 5-phosphate (R03509, EC 5.3.1.24). Catalysed by phosphoribosylanthranilate isomerase: U5G49_004403.
Step 4: 1-(2-Carboxyphenylamino)-1-deoxy-D-ribulose 5-phosphate <=> Indoleglycerol phosphate. 1-(2-Carboxyphenylamino)-1-deoxy-D-ribulose 5-phosphate <=> Indoleglycerol phosphate + CO2 + H2O (R03508, EC 4.1.1.48). Catalysed by indole-3-glycerol phosphate synthase: trpC (U5G49_002041).
Step 5: Indoleglycerol phosphate <=> L-Tryptophan. L-Serine + Indoleglycerol phosphate <=> L-Tryptophan + D-Glyceraldehyde 3-phosphate + H2O (R02722, EC 4.2.1.20). Catalysed by tryptophan synthase alpha chain: trpA (U5G49_004405); tryptophan synthase beta chain: trpB (U5G49_004404).

Reaction sequence 5:
Step 1: Acetyl-CoA + Oxaloacetate <=> Citrate. Citrate + CoA <=> Acetyl-CoA + H2O + Oxaloacetate (R00351, EC 2.3.3.1). Catalysed by citrate synthase: gltA (U5G49_001807), U5G49_002049, U5G49_002050.
Step 2: Citrate <=> cis-Aconitate. Citrate <=> cis-Aconitate + H2O (R01325, EC 4.2.1.3). Catalysed by aconitate hydratase: acnA (U5G49_004168).
Step 3: cis-Aconitate <=> Isocitrate. Isocitrate <=> cis-Aconitate + H2O (R01900, EC 4.2.1.3). Catalysed by aconitate hydratase: acnA.
Step 4: Isocitrate <=> Glyoxylate. Isocitrate <=> Succinate + Glyoxylate (R00479, EC 4.1.3.1). Catalysed by isocitrate/methylisocitrate lyase: aceA (U5G49_000400).
Step 5: Acetyl-CoA + Glyoxylate <=> (S)-Malate. (S)-Malate + CoA <=> Acetyl-CoA + H2O + Glyoxylate (R00472, EC 2.3.3.9). Catalysed by malate synthase: U5G49_004437.
Step 6: (S)-Malate <=> Oxaloacetate. (S)-Malate + NAD+ <=> Oxaloacetate + NADH + H+ (R00342, EC 1.1.1.37). Catalysed by malate dehydrogenase: mdh (U5G49_004094).

Reaction sequence 6:
Step 1: L-Aspartate <=> 4-Phospho-L-aspartate. ATP + L-Aspartate <=> ADP + 4-Phospho-L-aspartate (R00480, EC 2.7.2.4). Catalysed by aspartate kinase: U5G49_003936.
Step 2: 4-Phospho-L-aspartate <=> L-Aspartate 4-semialdehyde. L-Aspartate 4-semialdehyde + Orthophosphate + NADP+ <=> 4-Phospho-L-aspartate + NADPH + H+ (R02291, EC 1.2.1.11). Catalysed by aspartate-semialdehyde dehydrogenase: U5G49_004355.
Step 3: L-Aspartate 4-semialdehyde <=> L-Homoserine. L-Homoserine + NAD+ <=> L-Aspartate 4-semialdehyde + NADH + H+ (R01773, EC 1.1.1.3). Catalysed by homoserine dehydrogenase: U5G49_001709. Alternatively: L-Homoserine + NADP+ <=> L-Aspartate 4-semialdehyde + NADPH + H+ (R01775, EC 1.1.1.3). Catalysed by homoserine dehydrogenase: U5G49_001709.
Step 4: L-Homoserine <=> O-Phospho-L-homoserine. ATP + L-Homoserine <=> ADP + O-Phospho-L-homoserine (R01771, EC 2.7.1.39). Catalysed by homoserine kinase type II: U5G49_000644.
Step 5: O-Phospho-L-homoserine <=> L-Threonine. O-Phospho-L-homoserine + H2O <=> L-Threonine + Orthophosphate (R01466, EC 4.2.3.1). Catalysed by threonine synthase: thrC (U5G49_000675).

Reaction sequence 7:
Step 1: D-Glucose 1-phosphate <=> ADP-glucose. ATP + D-Glucose 1-phosphate <=> Diphosphate + ADP-glucose (R00948, EC 2.7.7.27). Catalysed by glucose-1-phosphate adenylyltransferase: glgC (U5G49_003736).
Step 2: ADP-glucose <=> Amylose. ADP-glucose + Amylose <=> ADP + Amylose (R02421, EC 2.4.1.21). Catalysed by starch synthase: glgA (U5G49_003737).
Step 3: Amylose <=> Starch (R02110, EC 2.4.1.18). Catalysed by 1,4-alpha-glucan branching enzyme: U5G49_001973, glgB (U5G49_003735).
Step 4: Starch <=> Maltodextrin. Starch + n H2O <=> (n+1) Maltodextrin (R11261, EC 3.2.1.68). Catalysed by isoamylase: glgX (U5G49_005052).
Step 5: Maltodextrin <=> 1-alpha-D-[(1->4)-alpha-D-Glucosyl](n-1)-alpha-D-glucopyranoside (R01824, EC 5.4.99.15). Catalysed by (1->4)-alpha-D-glucan 1-alpha-D-glucosylmutase: treY (U5G49_005277).
Step 6: 1-alpha-D-[(1->4)-alpha-D-Glucosyl](n-1)-alpha-D-glucopyranoside <=> alpha,alpha-Trehalose. 1-alpha-D-[(1->4)-alpha-D-Glucosyl](n-1)-alpha-D-glucopyranoside + H2O <=> alpha,alpha-Trehalose + Maltodextrin (R11256, EC 3.2.1.141). Catalysed by maltooligosyltrehalose trehalohydrolase: treZ (U5G49_005838).

Reaction sequence 8:
Step 1: 3-Methyl-2-oxobutanoic acid + Acetyl-CoA <=> alpha-Isopropylmalate. alpha-Isopropylmalate + CoA <=> Acetyl-CoA + 3-Methyl-2-oxobutanoic acid + H2O (R01213, EC 2.3.3.13). Catalysed by 2-isopropylmalate synthase: cimA (U5G49_001214), leuA (U5G49_003175).
Step 2: alpha-Isopropylmalate <=> (2R,3S)-3-Isopropylmalate. alpha-Isopropylmalate <=> 2-Isopropylmaleate + H2O (R03968, EC 4.2.1.33). Catalysed by 3-isopropylmalate/(R)-2-methylmalate dehydratase large subunit: leuC (U5G49_004188); 3-isopropylmalate/(R)-2-methylmalate dehydratase small subunit: leuD (U5G49_004345). Then: (2R,3S)-3-Isopropylmalate <=> 2-Isopropylmaleate + H2O (R04001, EC 4.2.1.33). Catalysed by 3-isopropylmalate/(R)-2-methylmalate dehydratase large subunit: leuC; 3-isopropylmalate/(R)-2-methylmalate dehydratase small subunit: leuD.
Step 3: (2R,3S)-3-Isopropylmalate => 4-Methyl-2-oxopentanoate. (2R,3S)-3-Isopropylmalate + NAD+ <=> (2S)-2-Isopropyl-3-oxosuccinate + NADH + H+ (R04426, EC 1.1.1.85). Catalysed by 3-isopropylmalate dehydrogenase: leuB (U5G49_004347). Then: 4-Methyl-2-oxopentanoate + CO2 <=> (2S)-2-Isopropyl-3-oxosuccinate (R01652). Non-enzymatic.

Reaction sequence 9:
Step 1: D-Glucose 1-phosphate <=> dTDP-glucose. dTTP + D-Glucose 1-phosphate <=> Diphosphate + dTDP-glucose (R02328, EC 2.7.7.24). Catalysed by glucose-1-phosphate thymidylyltransferase: rfbA (U5G49_000432).
Step 2: dTDP-glucose <=> dTDP-4-oxo-6-deoxy-D-glucose. dTDP-glucose <=> dTDP-4-oxo-6-deoxy-D-glucose + H2O (R06513, EC 4.2.1.46). Catalysed by dTDP-glucose 4,6-dehydratase: rfbB (U5G49_000434).
Step 3: dTDP-4-oxo-6-deoxy-D-glucose <=> dTDP-4-dehydro-beta-L-rhamnose (R06514, EC 5.1.3.13). Catalysed by dTDP-4-dehydrorhamnose 3,5-epimerase: rfbC (U5G49_000435).
Step 4: dTDP-4-dehydro-beta-L-rhamnose <=> dTDP-L-rhamnose. dTDP-L-rhamnose + NADP+ <=> dTDP-4-dehydro-beta-L-rhamnose + NADPH + H+ (R02777, EC 1.1.1.133). Catalysed by dTDP-4-dehydrorhamnose reductase: rfbD (U5G49_000433).

Reaction sequence 10:
Step 1: L-Serine <=> O-Acetyl-L-serine. L-Serine + Acetyl-CoA <=> O-Acetyl-L-serine + CoA (R00586, EC 2.3.1.30). Catalysed by serine O-acetyltransferase: cysE (U5G49_001783), cysE (U5G49_003771), cysE (U5G49_006863).
Step 2: O-Acetyl-L-serine + Hydrogen sulfide <=> L-Cysteine. O-Acetyl-L-serine + Hydrogen sulfide <=> L-Cysteine + Acetate (R00897, EC 2.5.1.47). Catalysed by cysteine synthase: U5G49_001590, cysK (U5G49_004735).

Reaction sequence 11 (genes listed for only part of it):
Step 1: GTP <=> 2,5-Diamino-6-(5-phospho-D-ribosylamino)pyrimidin-4(3H)-one. GTP + 4 H2O <=> Formate + 2,5-Diamino-6-(5-phospho-D-ribosylamino)pyrimidin-4(3H)-one + 2 Orthophosphate (R00425, EC 3.5.4.25). Catalysed by 3,4-dihydroxy 2-butanone 4-phosphate synthase / GTP cyclohydrolase II: ribB (U5G49_000617).
Step 2: 2,5-Diamino-6-(5-phospho-D-ribosylamino)pyrimidin-4(3H)-one <=> 5-Amino-6-(5'-phosphoribosylamino)uracil. 2,5-Diamino-6-(5-phospho-D-ribosylamino)pyrimidin-4(3H)-one + H2O <=> 5-Amino-6-(5'-phosphoribosylamino)uracil + Ammonia (R03459, EC 3.5.4.26). Catalysed by diaminohydroxyphosphoribosylaminopyrimidine deaminase / 5-amino-6-(5-phosphoribosylamino)uracil reductase: ribD (U5G49_001309).
Step 3: 5-Amino-6-(5'-phosphoribosylamino)uracil <=> 5-Amino-6-(5'-phospho-D-ribitylamino)uracil. 5-Amino-6-(5'-phospho-D-ribitylamino)uracil + NADP+ <=> 5-Amino-6-(5'-phosphoribosylamino)uracil + NADPH + H+ (R03458, EC 1.1.1.193). Catalysed by diaminohydroxyphosphoribosylaminopyrimidine deaminase / 5-amino-6-(5-phosphoribosylamino)uracil reductase: ribD.
Step 4: 5-Amino-6-(5'-phospho-D-ribitylamino)uracil <=> 5-Amino-6-(1-D-ribitylamino)uracil. Reaction R07280.
Step 5: New starting compound: D-Ribulose 5-phosphate <=> L-3,4-Dihydroxybutan-2-one 4-phosphate. D-Ribulose 5-phosphate <=> L-3,4-Dihydroxybutan-2-one 4-phosphate + Formate (R07281, EC 4.1.99.12). Catalysed by 3,4-dihydroxy 2-butanone 4-phosphate synthase: ribB (U5G49_002278); 3,4-dihydroxy 2-butanone 4-phosphate synthase / GTP cyclohydrolase II: ribB.
Step 6: 5-Amino-6-(1-D-ribitylamino)uracil + L-3,4-Dihydroxybutan-2-one 4-phosphate <=> 6,7-Dimethyl-8-(D-ribityl)lumazine. 5-Amino-6-(1-D-ribitylamino)uracil + L-3,4-Dihydroxybutan-2-one 4-phosphate <=> 6,7-Dimethyl-8-(D-ribityl)lumazine + 2 H2O + Orthophosphate (R04457, EC 2.5.1.78). Catalysed by 6,7-dimethyl-8-ribityllumazine synthase: ribH (U5G49_001314), U5G49_002690.
Step 7: 6,7-Dimethyl-8-(D-ribityl)lumazine <=> Riboflavin. 2 6,7-Dimethyl-8-(D-ribityl)lumazine <=> Riboflavin + 5-Amino-6-(1-D-ribitylamino)uracil (R00066, EC 2.5.1.9). Catalysed by riboflavin synthase: U5G49_001310.
Step 8: Riboflavin <=> FMN. ATP + Riboflavin <=> ADP + FMN (R00549, EC 2.7.1.26). Catalysed by riboflavin kinase / FMN adenylyltransferase: U5G49_000513.
Step 9: FMN <=> FAD. ATP + FMN <=> Diphosphate + FAD (R00161, EC 2.7.7.2). Catalysed by riboflavin kinase / FMN adenylyltransferase: U5G49_000513.

Reaction sequence 12 (genes listed for only part of it):
Step 1: D-Glyceraldehyde 3-phosphate + Pyruvate <=> 1-Deoxy-D-xylulose 5-phosphate. Pyruvate + D-Glyceraldehyde 3-phosphate <=> 1-Deoxy-D-xylulose 5-phosphate + CO2 (R05636, EC 2.2.1.7). Catalysed by 1-deoxy-D-xylulose-5-phosphate synthase: dxs (U5G49_000599).
Step 2: 1-Deoxy-D-xylulose 5-phosphate <=> 2-C-Methyl-D-erythritol 4-phosphate. 2-C-Methyl-D-erythritol 4-phosphate + NADP+ <=> 1-Deoxy-D-xylulose 5-phosphate + NADPH + H+ (R05688, EC 1.1.1.267). Catalysed by 1-deoxy-D-xylulose-5-phosphate reductoisomerase: dxr (U5G49_004027).
Step 3: 2-C-Methyl-D-erythritol 4-phosphate <=> 4-(Cytidine 5'-diphospho)-2-C-methyl-D-erythritol. 2-C-Methyl-D-erythritol 4-phosphate + CTP <=> 4-(Cytidine 5'-diphospho)-2-C-methyl-D-erythritol + Diphosphate (R05633, EC 2.7.7.60). Catalysed by 2-C-methyl-D-erythritol 4-phosphate cytidylyltransferase / 2-C-methyl-D-erythritol 2,4-cyclodiphosphate synthase: U5G49_001828.
Step 4: 4-(Cytidine 5'-diphospho)-2-C-methyl-D-erythritol <=> 2-Phospho-4-(cytidine 5'-diphospho)-2-C-methyl-D-erythritol. 4-(Cytidine 5'-diphospho)-2-C-methyl-D-erythritol + ATP <=> 2-Phospho-4-(cytidine 5'-diphospho)-2-C-methyl-D-erythritol + ADP (R05634, EC 2.7.1.148). Catalysed by 4-diphosphocytidyl-2-C-methyl-D-erythritol kinase: U5G49_000562.
Step 5: 2-Phospho-4-(cytidine 5'-diphospho)-2-C-methyl-D-erythritol <=> 2-C-Methyl-D-erythritol 2,4-cyclodiphosphate. 2-Phospho-4-(cytidine 5'-diphospho)-2-C-methyl-D-erythritol <=> 2-C-Methyl-D-erythritol 2,4-cyclodiphosphate + CMP (R05637, EC 4.6.1.12). Catalysed by 2-C-methyl-D-erythritol 4-phosphate cytidylyltransferase / 2-C-methyl-D-erythritol 2,4-cyclodiphosphate synthase: U5G49_001828.
Step 6: 2-C-Methyl-D-erythritol 2,4-cyclodiphosphate <=> 1-Hydroxy-2-methyl-2-butenyl 4-diphosphate. 2-C-Methyl-D-erythritol 2,4-cyclodiphosphate + 2 Reduced ferredoxin <=> 1-Hydroxy-2-methyl-2-butenyl 4-diphosphate + H2O + 2 Oxidized ferredoxin (R08689, EC 1.17.7.1). Catalysed by (E)-4-hydroxy-3-methylbut-2-enyl-diphosphate synthase: ispG (U5G49_004282). Alternatively: 1-Hydroxy-2-methyl-2-butenyl 4-diphosphate + H2O + Oxidized flavodoxin <=> 2-C-Methyl-D-erythritol 2,4-cyclodiphosphate + Reduced flavodoxin (R10859, EC 1.17.7.3). Catalysed by (E)-4-hydroxy-3-methylbut-2-enyl-diphosphate synthase: ispG.
Step 7: 1-Hydroxy-2-methyl-2-butenyl 4-diphosphate <=> Isopentenyl diphosphate. 1-Hydroxy-2-methyl-2-butenyl 4-diphosphate + 2 Reduced ferredoxin + 2 H+ <=> Isopentenyl diphosphate + 2 Oxidized ferredoxin + H2O (R05884, EC 1.17.7.4). Catalysed by 4-hydroxy-3-methylbut-2-en-1-yl diphosphate reductase: ispH (U5G49_000643).
Step 8: Isopentenyl diphosphate <=> Dimethylallyl diphosphate. Reaction R01123.

Reaction sequence 13 (genes listed for only part of it):
Step 1: L-Aspartate <=> 4-Phospho-L-aspartate. Reaction R00480 (U5G49_003936), as in step 1 of reaction sequence 6.
Step 2: 4-Phospho-L-aspartate <=> L-Aspartate 4-semialdehyde. Reaction R02291 (U5G49_004355), as in step 2 of reaction sequence 6.
Step 3: L-Aspartate 4-semialdehyde <=> (2S,4S)-4-Hydroxy-2,3,4,5-tetrahydrodipicolinate. L-Aspartate 4-semialdehyde + Pyruvate <=> (2S,4S)-4-Hydroxy-2,3,4,5-tetrahydrodipicolinate + H2O (R10147, EC 4.3.3.7). Catalysed by 4-hydroxy-tetrahydrodipicolinate synthase: dapA (U5G49_001173), dapA (U5G49_001509), U5G49_002783, U5G49_003264, U5G49_004077, dapA (U5G49_004118).
Step 4: (2S,4S)-4-Hydroxy-2,3,4,5-tetrahydrodipicolinate <=> 2,3,4,5-Tetrahydrodipicolinate. 2,3,4,5-Tetrahydrodipicolinate + NAD+ + H2O <=> (2S,4S)-4-Hydroxy-2,3,4,5-tetrahydrodipicolinate + NADH + H+ (R04198, EC 1.17.1.8). Catalysed by 4-hydroxy-tetrahydrodipicolinate reductase: dapB (U5G49_002552), dapB (U5G49_004568). Alternatively: 2,3,4,5-Tetrahydrodipicolinate + NADP+ + H2O <=> (2S,4S)-4-Hydroxy-2,3,4,5-tetrahydrodipicolinate + NADPH + H+ (R04199, EC 1.17.1.8). Catalysed by 4-hydroxy-tetrahydrodipicolinate reductase: dapB.
Step 5: 2,3,4,5-Tetrahydrodipicolinate <=> LL-2,6-Diaminoheptanedioate. Reaction R07613.
Step 6: LL-2,6-Diaminoheptanedioate <=> meso-2,6-Diaminoheptanedioate (R02735, EC 5.1.1.7). Catalysed by diaminopimelate epimerase: dapF (U5G49_004178).
Step 7: meso-2,6-Diaminoheptanedioate <=> L-Lysine. meso-2,6-Diaminoheptanedioate <=> L-Lysine + CO2 (R00451, EC 4.1.1.20). Catalysed by diaminopimelate decarboxylase: lysA (U5G49_003980).

Reaction sequence 14 (genes listed for only part of it):
Step 1: L-Glutamate <=> L-Glutamyl-tRNA(Glu). tRNA(Glu) + L-Glutamate + ATP <=> L-Glutamyl-tRNA(Glu) + Diphosphate + AMP (R05578, EC 6.1.1.17). Catalysed by glutamyl-tRNA synthetase: gltX (U5G49_003804).
Step 2: L-Glutamyl-tRNA(Glu) <=> (S)-4-Amino-5-oxopentanoate. Reaction R04109.
Step 3: (S)-4-Amino-5-oxopentanoate <=> 5-Aminolevulinate. Reaction R02272.
Step 4: 5-Aminolevulinate <=> Porphobilinogen. 2 5-Aminolevulinate <=> Porphobilinogen + 2 H2O (R00036, EC 4.2.1.24). Catalysed by porphobilinogen synthase: hemB (U5G49_001303).
Step 5: Porphobilinogen <=> Hydroxymethylbilane. 4 Porphobilinogen + H2O <=> Hydroxymethylbilane + 4 Ammonia (R00084, EC 2.5.1.61). Catalysed by hydroxymethylbilane synthase: hemC (U5G49_004130).
Step 6: Hydroxymethylbilane <=> Uroporphyrinogen III. Hydroxymethylbilane <=> Uroporphyrinogen III + H2O (R03165, EC 4.2.1.75). Catalysed by uroporphyrinogen-III synthase: U5G49_004131.
Step 7: Uroporphyrinogen III <=> Coproporphyrinogen III. Uroporphyrinogen III <=> Coproporphyrinogen III + 4 CO2 (R03197, EC 4.1.1.37). Catalysed by uroporphyrinogen decarboxylase: hemE (U5G49_004383).
Step 8: Coproporphyrinogen III <=> Protoporphyrinogen IX. Coproporphyrinogen III + Oxygen <=> Protoporphyrinogen IX + 2 CO2 + 2 H2O (R03220, EC 1.3.3.3). Catalysed by coproporphyrinogen III oxidase: hemF (U5G49_003155).
Step 9: Protoporphyrinogen IX => Protoporphyrin. Protoporphyrinogen IX + 3 Acceptor <=> Protoporphyrin + 3 Reduced acceptor (R12605, EC 1.3.99.-). Catalysed by protoporphyrinogen IX oxidase: hemJ (U5G49_004382).
Step 10: Protoporphyrin <=> Heme. Protoporphyrin + Fe2+ <=> Heme + 2 H+ (R00310, EC 4.98.1.1). Catalysed by protoporphyrin/coproporphyrin ferrochelatase: hemH (U5G49_003692).

Reaction sequence 15 (genes listed for only part of it):
Step 1: L-Glutamyl-tRNA(Glu) <=> (S)-4-Amino-5-oxopentanoate. Reaction R04109.
Step 2: (S)-4-Amino-5-oxopentanoate <=> 5-Aminolevulinate. Reaction R02272.
Step 3: 5-Aminolevulinate <=> Porphobilinogen. Reaction R00036 (hemB), as in step 4 of reaction sequence 14.
Step 4: Porphobilinogen <=> Hydroxymethylbilane. Reaction R00084 (hemC), as in step 5 of reaction sequence 14.
Step 5: Hydroxymethylbilane <=> Uroporphyrinogen III. Reaction R03165 (U5G49_004131), as in step 6 of reaction sequence 14.
Step 6: Uroporphyrinogen III <=> Precorrin 2. 2 S-Adenosyl-L-methionine + Uroporphyrinogen III <=> 2 S-Adenosyl-L-homocysteine + Precorrin 2 (R03194, EC 2.1.1.107). Catalysed by uroporphyrin-III C-methyltransferase / precorrin-2 dehydrogenase / sirohydrochlorin ferrochelatase: cysG (U5G49_001844); uroporphyrin-III C-methyltransferase: cobA (U5G49_002374).
Step 7: Precorrin 2 <=> Sirohydrochlorin. Precorrin 2 + NAD+ <=> Sirohydrochlorin + NADH + H+ (R03947, EC 1.3.1.76). Catalysed by uroporphyrin-III C-methyltransferase / precorrin-2 dehydrogenase / sirohydrochlorin ferrochelatase: cysG.
Step 8: Sirohydrochlorin <=> Siroheme. Siroheme + 2 H+ <=> Fe2+ + Sirohydrochlorin (R02864, EC 4.99.1.4). Catalysed by uroporphyrin-III C-methyltransferase / precorrin-2 dehydrogenase / sirohydrochlorin ferrochelatase: cysG.

Reaction sequence 16 (genes listed for only part of it):
Step 1: Chorismate <=> 4-Hydroxybenzoate. Reaction R01302.
Step 2: 4-Hydroxybenzoate + all-trans-Polyprenyl diphosphate <=> 4-Hydroxy-3-polyprenylbenzoate. all-trans-Polyprenyl diphosphate + 4-Hydroxybenzoate <=> 4-Hydroxy-3-polyprenylbenzoate + Diphosphate (R05000, EC 2.5.1.39). Catalysed by 4-hydroxybenzoate polyprenyltransferase: ubiA (U5G49_000583), ubiA (U5G49_002542).
Step 3: 4-Hydroxy-3-polyprenylbenzoate <=> 2-Polyprenylphenol. Reaction R04985.
Step 4: 2-Polyprenylphenol <=> 2-Polyprenyl-6-hydroxyphenol. Reaction R08768.

This pathway is Biosynthesis of secondary metabolites - Rhizobium indigoferae.
KEGG pathway rif01110
Class: Pathway map
